KBase model GCF_000019225.1: Inorganic Ion Transport and Metabolism
Organism: Cellvibrio japonicus Ueda107
13 reactions and 26 genes.
The model file names no subsystems; reactions are grouped by the subsystem or pathway that their identifiers have in BiGG, VMH, KEGG or MetaCyc, so a group may be only a fragment of its pathway.

reaction | equation | compartment | EC | gene rule | PMID
nitrite transport in via proton symport, reversible | H+ [extracellular space] + Nitrite [extracellular space] <=> H+ [cytosol] + Nitrite [cytosol] | several | - | CJA_RS01625 | -
Cadmium-translocating P-type ATPase | H2O [cytosol] + ATP [cytosol] + Cd2+ [cytosol] => ADP [cytosol] + Phosphate [cytosol] + H+ [cytosol] + Cd2+ [extracellular space] | several | 3.6.3.3, 3.6.3.46, 3.A.3.-.- | CJA_RS00260 and CJA_RS09855 and CJA_RS08920 and CJA_RS08950 | -
FMNH2-dependent monooxygenase (sulfoacetate) | O2 + FMNH2 + Sulfoacetate => H2O + Glyoxalate + FMN + H+ + Sulfite | cytosol | - | CJA_RS11275 and CJA_RS11280 and CJA_RS11210 and CJA_RS10990 and CJA_RS10975 | -
iron (II) transport via ABC system | H2O [cytosol] + ATP [cytosol] + Fe2+ [extracellular space] => ADP [cytosol] + Phosphate [cytosol] + H+ [cytosol] + Fe2+ [cytosol] | several | - | CJA_RS05660 | -
phosphate-transporting ATPase | H2O [cytosol] + ATP [cytosol] + Phosphate [extracellular space] <=> ADP [cytosol] + 2 Phosphate [cytosol] + H+ [cytosol] | several | 3.6.3.27, 3.A.1.7.-, 7.3.2.1 | CJA_RS13430 and CJA_RS13425 and CJA_RS13420 and CJA_RS13435 | -
zinc transport via ABC system | H2O [cytosol] + ATP [cytosol] + Zn2+ [extracellular space] => ADP [cytosol] + Phosphate [cytosol] + Zn2+ [cytosol] + H+ [cytosol] | several | 3.A.1.15.-, 7.2.2.s | CJA_RS16795 and CJA_RS16790 and CJA_RS16780 | -
FMN-dependent monooxygenase (taurine) | O2 + Taurine + FMNH2 => H2O + FMN + H+ + Sulfite + Aminoacetaldehyde | cytosol | 1.14.14.5 | CJA_RS11275 and CJA_RS11280 and CJA_RS11210 and CJA_RS10990 and CJA_RS10975 | -
sulfate-transporting ATPase | H2O [cytosol] + ATP [cytosol] + Sulfate [extracellular space] => ADP [cytosol] + Phosphate [cytosol] + Sulfate [cytosol] + H+ [cytosol] | several | 3.6.3.25 | CJA_RS04765 or (CJA_RS10865 and CJA_RS10870 and CJA_RS10875 and CJA_RS11325 and CJA_RS10860 and CJA_RS11335 and CJA_RS11330) | -
ATP phosphohydrolase (ferric-ion-transporting) | H2O [cytosol] + ATP [cytosol] + fe3 [extracellular space] => ADP [cytosol] + Phosphate [cytosol] + H+ [cytosol] + fe3 [cytosol] | several | 3.6.3.30, 7.2.2.e | - | -
Mercury (Hg+2) ABC transporter | H2O [cytosol] + ATP [cytosol] + Hg2+ [cytosol] => ADP [cytosol] + Phosphate [cytosol] + H+ [cytosol] + Hg2+ [extracellular space] | several | - | CJA_RS08950 and CJA_RS00260 and CJA_RS09855 and CJA_RS08920 | -
FMNH2-dependent monooxygenase (ethanesulfonate) | O2 + FMNH2 + ethanesulfonate => H2O + FMN + H+ + Acetaldehyde + Sulfite | cytosol | - | CJA_RS11275 and CJA_RS11280 and CJA_RS11210 and CJA_RS10990 and CJA_RS10975 | -
thiosulfate transport via ABC system | H2O [cytosol] + ATP [cytosol] + H2S2O3 [extracellular space] => ADP [cytosol] + Phosphate [cytosol] + H+ [cytosol] + H2S2O3 [cytosol] | several | 3.6.3.25, 7.3.2.d | (CJA_RS10875 and CJA_RS11335) or CJA_RS10860 | -
FMNH2-dependent monooxygenase | O2 + FMNH2 + Isethionate => H2O + FMN + H+ + Sulfite + Glycolaldehyde | cytosol | 1.14.14.5 | CJA_RS11275 and CJA_RS11280 and CJA_RS11210 and CJA_RS10990 and CJA_RS10975 | -